AGORA2 Haemophilus influenzae NT127: Citric acid cycle
Organism: Haemophilus influenzae NT127
16 reactions and 16 genes.
Reactions are grouped by the subsystem they have in other AGORA2 strains.

1. Aconitase, EC 4.2.1.3
   Citrate ⇌ Isocitrate  (cytoplasm)
   Rhea 10339; KEGG R01324; MetaNetX MNXR95384

2. isocitrate dehydrogenase (NADP), EC 1.1.1.42
   Isocitrate + NADP+ ⇌ 2-Oxoglutarate + CO2 + NADPH  (cytoplasm)

3. 2-oxoglutarate dehydrogenase, EC 1.2.4.2
   2-Oxoglutarate + H+ + Thiamine diphosphate → 3-Carboxy-1-hydroxypropyl-ThPP + CO2  (cytoplasm)
   Genes: 656913.3.1086_11.peg or 656913.3.1087_12.peg
   MetaNetX MNXR70375

4. 3-Carboxy-1-hydroxypropyl-ThPP:lipoamide, EC 1.2.4.2
   3-Carboxy-1-hydroxypropyl-ThPP + lipoamide ⇌ S-Succinyldihydrolipoamide + Thiamine diphosphate  (cytoplasm)
   Genes: 656913.3.1086_11.peg or 656913.3.1087_12.peg
   MetaNetX MNXR79613

5. Citrate Lyase, EC 4.1.3.6
   Citrate → Acetate + Oxaloacetate  (cytoplasm)
   Genes: HIAG_RS06535 or HIAG_RS06530 or HIAG_RS06540
   Rhea 10763; KEGG R00362; MetaNetX MNXR96731

6. Malate Dehydrogenase, EC 1.1.1.299, 1.1.1.37
   L-malate + NAD+ ⇌ H+ + NADH + Oxaloacetate  (cytoplasm)
   Genes: 656913.3.585_38.peg
   Rhea 21435; KEGG R00342; MetaNetX MNXR101439

7. phosphoenolpyruvate carboxykinase, EC 4.1.1.49
   ATP + Oxaloacetate → ADP + CO2 + Phosphoenolpyruvate  (cytoplasm)

8. succinate dehyrdogenase, EC 1.3.99.1
   FADH2 + Ubiquinone-8 ⇌ FAD + Ubiquinol-8  (cytoplasm)
   Genes: HIAG_RS08540 and HIAG_RS08535
   MetaNetX MNXR84240

9. fumarate reductase, EC 1.3.99.1
   Fumarate + Menaquinol 8 → Menaquinone 8 + Succinate  (cytoplasm)
   Genes: 656913.3.86_26.peg or 656913.3.87_24.peg or 656913.3.89_22.peg
   MetaNetX MNXR26704

10. succinate dehydrogenase, EC 1.3.5.2
   FAD + Succinate ⇌ FADH2 + Fumarate  (cytoplasm)
   Genes: (HIAG_RS08540 and unknown gene and HIAG_RS08535) or HIAG_RS08550 or HIAG_RS08545
   MetaNetX MNXR82874

11. fumarate reductase, EC 1.3.99.1
   2-Demethylmenaquinol 8 + Fumarate → 2-Demethylmenaquinone 8 + Succinate  (cytoplasm)
   Genes: 656913.3.86_26.peg or 656913.3.87_24.peg or 656913.3.89_22.peg
   MetaNetX MNXR69006

12. succinate dehydrogenase (irreversible), EC 1.3.5.2
   Ubiquinone-8 + Succinate → Fumarate + Ubiquinol-8  (cytoplasm)
   MetaNetX MNXR69008

13. fumarate reductase, EC 1.3.99.1
   Fumarate + Ubiquinol-8 → Ubiquinone-8 + Succinate  (cytoplasm)

14. succinyl-CoA synthetase (ADP-forming), EC 6.2.1.5
   ATP + CoA + Succinate ⇌ ADP + phosphate + Succinyl-CoA  (cytoplasm)
   Genes: 656913.3.571_21.peg or 656913.3.572_20.peg
   MetaNetX MNXR4958

15. succinyl-CoA:enzyme N6-(dihydrolipoyl)lysine S-succinyltransferase, irreversible
   dihydrolipoamide + Succinyl-CoA → S-Succinyldihydrolipoamide + CoA  (cytoplasm)
   Genes: 656913.3.1086_11.peg or 656913.3.1087_12.peg

16. Fumarase, EC 4.2.1.2
   Fumarate + H2O ⇌ L-malate  (cytoplasm)
   Genes: 656913.3.1475_36.peg
   Rhea 12463; KEGG R01082; MetaNetX MNXR99705

Genes: 656913.3.1086_11.peg, 656913.3.1087_12.peg, HIAG_RS06535, HIAG_RS06530, HIAG_RS06540, 656913.3.86_26.peg, 656913.3.87_24.peg, 656913.3.89_22.peg, 656913.3.1475_36.peg, 656913.3.585_38.peg, HIAG_RS08540, HIAG_RS08535, HIAG_RS08550, HIAG_RS08545, 656913.3.571_21.peg, 656913.3.572_20.peg